AGORA2 Acinetobacter radioresistens TG02010: Pyrimidine synthesis
Organism: Acinetobacter radioresistens TG02010
9 reactions and 19 genes.

- 2 ATP + L-glutamine + Water + Bicarbonate => 2 ADP + Carbamoyl phosphate + L-glutamate + 2 proton + hydrogenphosphate in the cytosol. Carbamoyl-Phosphate Synthase (Glutamine-Hydrolysing) (EC 6.3.5.5), encoded by 1221310.3.1502_4.peg or 1221310.3.1503_1.peg.
- L-aspartate + Carbamoyl phosphate => N-Carbamoyl-L-aspartate + proton + hydrogenphosphate in the cytosol. aspartate carbamoyltransferase (EC 2.1.3.2), encoded by 1221310.3.2767_5.peg.
- (S)-dihydroorotate + Water <=> N-Carbamoyl-L-aspartate + proton in the cytosol. Dihydroorotase (EC 3.5.2.3), encoded by 1221310.3.2766_6.peg or 1221310.3.989_6.peg.
- ATP + L-glutamine + Water + UTP => ADP + CTP + L-glutamate + 2 proton + hydrogenphosphate in the cytosol. CTP Synthase (Glutamine) (EC 6.3.4.2), encoded by 1221310.3.182_19.peg.
- (S)-dihydroorotate + Ubiquinone-8 => Orotate + Ubiquinol-8 in the cytosol. dihydoorotic acid dehydrogenase (quinone8) (EC 1.3.5.2), encoded by 1221310.3.2746_7.peg.
- Orotate + 5-Phospho-alpha-D-ribose 1-diphosphate => Orotidine 5-phosphate + Diphosphate in the cytosol. Orotidine-5-phosphate pyrophosphate phosphoribosyltransferase (EC 2.4.2.10), encoded by 1221310.3.128_13.peg.
- proton + Orotidine 5-phosphate => Carbon dioxide + UMP in the cytosol. Orotidine-5-Phosphate Decarboxylase (EC 4.1.1.23), encoded by 1221310.3.1930_14.peg.
- (S)-dihydroorotate + Menaquinone 8 => Menaquinol 8 + Orotate in the cytosol. dihydroorotic acid (menaquinone-8) (EC 1.3.5.2), encoded by 1221310.3.2746_7.peg.
- alpha-D-Ribose 5-phosphate + uracil <=> Water + Pseudouridine 5-phosphate in the cytosol. yUMP synthetase (EC 4.2.1.70), encoded by ((B802_RS0107025 or B802_RS0103080) and (WP_026056638.1 or B802_RS0105860)) or (B802_RS0110140 and B802_RS0107855 and B802_RS0111665 and B802_RS0102905 and unknown gene and (B802_RS0111800 or B802_RS0112825)).